Phenylalanine metabolism in Chlamydophila pecorum (strain ATCC VR-628 / E58)
Subsystem of Path2Models BMID000000141644, a genome-scale metabolic model of Chlamydophila pecorum (strain ATCC VR-628 / E58). It holds 1 reaction and 2 genes.
The model assigns no subsystems; reactions are grouped by the KEGG pathway of their KEGG reaction, so a group may be only a fragment of its pathway. Arrows are two-way because the pipeline did not curate directions.

1. L-Phenylalanine:2-oxoglutarate aminotransferase, EC 2.6.1.1, 2.6.1.24, 2.6.1.42, 2.6.1.5, 2.6.1.57, 2.6.1.58, 2.6.1.60, 2.6.1.7, 2.6.1.9
   2-oxoglutarate + L-phenylalanine <-> keto-phenylpyruvate + L-glutamate  (intracellular)
   Genes: MetaCyc_GHCA_285_MONOMER or MetaCyc_GHCA_540_MONOMER

Genes: MetaCyc_GHCA_285_MONOMER, MetaCyc_GHCA_540_MONOMER